GCF_916862475 (apachecolab/GEM-Generation-Pipeline): Reactions with no subsystem
Organism: an organism or community that the file does not name
254 reactions and 12 genes.

- Nicotinamide adenine dinucleotide - reduced + Phenylacetaldehyde <-> Nicotinamide adenine dinucleotide + Phenylethyl alcohol in the cytosol. Aryl alcohol dehydrogenase, encoded by WP_228942746.1.
- 3'-Phosphoadenylylselenate + Reduced thioredoxin -> 2 H+ + Adenosine 3',5'-bisphosphate + Selenite + Oxidized thioredoxin in the cytosol. Phosphoadenylyl selenate reductase  thioredoxin, encoded by WP_165699054.1 or WP_228941367.1.
- Chorismate + Ammonia -> Anthranilate + H2O + Pyruvate in the cytosol. Anthranilate synthase (NH3), encoded by WP_056865277.1.
- L-Arginine + H2O -> L-Citrulline + H+ + Ammonia in the cytosol. Arginine deiminase, encoded by WP_228942646.1.
- 2 Hydrogen peroxide -> 2 H2O + O2 in the periplasm. Catalase  periplasm, encoded by WP_228941508.1.
- Fumarate + H+ + Nicotinamide adenine dinucleotide - reduced -> Nicotinamide adenine dinucleotide + Succinate in the cytosol. Fumarate reductase NADH, encoded by WP_228941549.1.
- ATP + L-Glutamate + Ammonia -> ADP + L-Glutamine + Phosphate in the cytosol. Glutamine synthetase, encoded by WP_056862623.1.
- 0.000223 10-Formyltetrahydrofolate + 0.513689 L-Alanine + 0.000223 S-Adenosyl-L-methionine + 0.295792 L-Arginine + 0.241055 L-Asparagine + 0.241055 L-Aspartate + 54.1248 ATP + 0.005205 Calcium + 0.005205 Chloride + 0.000576 Coenzyme A + 0.0001 Co2+ + 0.133508 CTP + 0.000709 Copper + 0.09158 L-Cysteine + 0.026166 DATP + 0.027017 DCTP + 0.027017 DGTP + 0.026166 DTTP + 0.000223 Flavin adenine dinucleotide oxidized + 0.006715 Fe2+ + 0.007808 Iron (Fe3+) + 0.26316 L-Glutamine + 0.26316 L-Glutamate + 0.612638 Glycine + 0.215096 GTP + 48.6015 H2O + 0.094738 L-Histidine + 0.290529 L-Isoleucine + 0.195193 Potassium + 0.450531 L-Leucine + 0.343161 L-Lysine + 0.153686 L-Methionine + 0.008675 Magnesium + 0.000223 5,10-Methylenetetrahydrofolate + 0.000691 Manganese + 0.0001 Menaquinol 8 + 0.001831 Nicotinamide adenine dinucleotide + 0.000447 Nicotinamide adenine dinucleotide phosphate + 0.185265 L-Phenylalanine + 0.221055 L-Proline + 0.000223 Pyridoxal 5'-phosphate + 0.000223 Riboflavin C17H20N4O6 + 0.215792 L-Serine + 0.004338 Sulfate + 0.000223 5,6,7,8-Tetrahydrofolate + 0.000223 Thiamine diphosphate + 0.253687 L-Threonine + 0.056843 L-Tryptophan + 0.137896 L-Tyrosine + 0.1 Undecaprenyl-diphospho-N-acetylmuramoyl-(N-acetylglucosamine)-L-ala-D-glu-meso-2,6-diaminopimeloyl-D-ala-D-ala + 0.144104 UTP + 0.423162 L-Valine + 0.000341 Zinc -> 53.95 ADP + 53.95 H+ + 53.9457 Phosphate + 0.773903 Diphosphate in the cytosol. Biomass reaction, no gene assigned.
- Glycine + H2O + O2 -> Glyoxylate + Hydrogen peroxide + H+ + Ammonia in the cytosol. Glycine oxidase, encoded by WP_228941354.1.
- H+ + Bicarbonate <-> Carbonic acid in the cytosol. Carboxylic acid dissociation, spontaneous (no gene).
- 2-Hydroxyphenylacetate + H+ + Nicotinamide adenine dinucleotide - reduced + O2 -> H2O + Homogentisate + Nicotinamide adenine dinucleotide in the cytosol. 2--hydroxyphenylacetate hydroxylase, no gene assigned.
- 2-C-methyl-D-erythritol 2,4-cyclodiphosphate + 2 Reduced ferredoxin + H+ -> 2 Oxidized ferredoxin + 1-hydroxy-2-methyl-2-(E)-butenyl 4-diphosphate + H2O in the cytosol. 2C-methyl-D-erythritol 2,4 cyclodiphosphate dehydratase (FRDX), no gene assigned.
- H+ + Nicotinamide adenine dinucleotide - reduced + O2 -> Hydrogen peroxide + Nicotinamide adenine dinucleotide in the cytosol. NADH oxidase (EC 1.6.3.1, 1.6.3.3), encoded by WP_228942883.1.
- O2 + L-Phenylalanine -> CO2 + H2O + 2 Phenylacetamide in the cytosol. L-phenylalanine oxidoreductase (decarboxylating), no gene assigned.
- H2O + 2 Phenylacetamide -> H+ + Ammonia + Phenylacetic acid in the cytosol. Amidase, encoded by WP_228943204.1.
- GTP + Thymidine -> DTMP + GDP + H+ in the cytosol. Thymidine kinase GTPThymidine, encoded by WP_056904469.1.
- (S)-Propane-1,2-diol <-> in the extracellular space. (S)-Propane-1,2-diol exchange, no gene assigned.
- 2',3'-Cyclic AMP <-> in the extracellular space. 2',3'-Cyclic AMP exchange, no gene assigned.
- 2',3'-Cyclic CMP <-> in the extracellular space. 2',3'-Cyclic CMP exchange, no gene assigned.
- 2',3'-Cyclic GMP <-> in the extracellular space. 2',3'-Cyclic GMP exchange, no gene assigned.
- 2',3'-Cyclic UMP <-> in the extracellular space. 2',3'-Cyclic UMP exchange, no gene assigned.
- 2,5-diketo-D-gluconate <-> in the extracellular space. 2 5 diketo D gluconate exchange, no gene assigned.
- N 2 methyl 3 5 dinitrophenyl 4 methyl 3 5 dinitroaniline <-> in the extracellular space. N  2 methyl 3 5 dinitrophenyl  4 methyl 3 5 dinitroaniline exchange, no gene assigned.
- 2-Phosphoglycolate <-> in the extracellular space. 2 Phosphoglycolate exchange, no gene assigned.
- N N bis 3 5 dinitrotolyl amine <-> in the extracellular space. N N bis 3 5 dinitrotolyl  amine exchange, no gene assigned.
- 3 AMP <-> in the extracellular space. 3'-AMP exchange, no gene assigned.
- 3 CMP <-> in the extracellular space. 3'-cmp exchange, no gene assigned.
- 3-Methylbutanoic acid <-> in the extracellular space. 3-Methylbutanoic acid exchange, no gene assigned.
- 3 UMP <-> in the extracellular space. 3'-UMP exchange, no gene assigned.
- 4-Hydroxy-benzyl alcohol <-> in the extracellular space. 4-Hydroxy-benzyl alcohol exchange, no gene assigned.
- 4-Hydroxyphenylacetate <-> in the extracellular space. 4 hydroxyphenylacetate exchange, no gene assigned.
- 4 Oxopentanoate <-> in the extracellular space. 4 Oxopentanoate exchange, no gene assigned.
- 5'-deoxyribose <-> in the extracellular space. EX_5drib_e, no gene assigned.
- 5-Methylcytosine <-> in the extracellular space. 5 Methylcytosine exchange, no gene assigned.
- 5-Methylthio-5-deoxy-D-ribulose 1-phosphate <-> in the extracellular space. EX_5mdru1p_e, no gene assigned.
- L-alanine-D-glutamate-meso-2,6-diaminoheptanedioate-D-alanine <-> in the extracellular space. L-alanine-D-glutamate-meso-2,6-diaminoheptanedioate-D-alanine exchange, no gene assigned.
- L-alanine-L-glutamate <-> in the extracellular space. L-alanine-L-glutamate exchange, no gene assigned.
- L-Cysteate <-> in the extracellular space. L-Cysteate exchange, no gene assigned.
- 3 Hydroxy 4Z decenic acid <-> in the extracellular space. R  3 Hydroxy 4Z decenic acid exchange, no gene assigned.
- Acetate <-> in the extracellular space. Acetate exchange, no gene assigned.
- Acetaldehyde <-> in the extracellular space. Acetaldehyde exchange, no gene assigned.
- N-Acetyl-D-glucosamine <-> in the extracellular space. N-Acetyl-D-glucosamine exchange, no gene assigned.
- N-Acetyl-D-mannosamine <-> in the extracellular space. N-Acetyl-D-mannosamine exchange, no gene assigned.
- Cis-Aconitate <-> in the extracellular space. Cisaconitate exchange, no gene assigned.
- O-Acetyl-L-serine <-> in the extracellular space. O-Acetyl-L-serine exchange, no gene assigned.
- R Acetoin <-> in the extracellular space. EX actn R LPAREN e RPAREN, no gene assigned.
- Acetyl-cystine-bimane <-> in the extracellular space. EX acysbmn LPAREN e RPAREN, no gene assigned.
- Acetamide <-> in the extracellular space. EX ad LPAREN e RPAREN, no gene assigned.
- Adenine <-> in the extracellular space. Adenine exchange, no gene assigned.
- Ala L asp L <-> in the extracellular space. Ala L asp L exchange, no gene assigned.
- Ala L glu L <-> in the extracellular space. Ala L glu L exchange, no gene assigned.
- L-Alanine <-> in the extracellular space. L-Alanine exchange, no gene assigned.
- L alaninylhistidine <-> in the extracellular space. L alaninylhistidine exchange, no gene assigned.
- L alaninylleucine <-> in the extracellular space. L alaninylleucine exchange, no gene assigned.
- L alaninylthreonine <-> in the extracellular space. L alaninylthreonine exchange, no gene assigned.
- L alaninyltryptophan <-> in the extracellular space. L alaninyltryptophan exchange, no gene assigned.
- N-Acetyl-D-glucosamine(anhydrous)N-Acetylmuramic acid <-> in the extracellular space. N-Acetyl-D-glucosamine(anhydrous)N-Acetylmuramic acid exchange, no gene assigned.
- L-Arabinose <-> in the extracellular space. L-Arabinose exchange, no gene assigned.
- Arbutin 6-phosphate <-> in the extracellular space. 4-Hydroxy-benzyl alcohol exchange, no gene assigned.
- Arbutin <-> in the extracellular space. Arbutin exchange, no gene assigned.
- L-Arginine <-> in the extracellular space. L-Arginine exchange, no gene assigned.
- L-Ascorbate <-> in the extracellular space. L-Ascorbate exchange, no gene assigned.
- L-Asparagine <-> in the extracellular space. L-Asparagine exchange, no gene assigned.
- Arsenite <-> in the extracellular space. Arsenite exchange, no gene assigned.
- Arsenate <-> in the extracellular space. Arsenate exchange, no gene assigned.
- D-Aspartate <-> in the extracellular space. D-Aspartate exchange, no gene assigned.
- L-Aspartate <-> in the extracellular space. L-Aspartate exchange, no gene assigned.
- Bimane <-> in the extracellular space. EX bmn LPAREN e RPAREN, no gene assigned.
- Biotin <-> in the extracellular space. Biotin exchange, no gene assigned.
- Butyrate (n-C4:0) <-> in the extracellular space. Butyrate (n-C4:0) exchange, no gene assigned.
- Butanesulfonate <-> in the extracellular space. Butanesulfonate exchange, no gene assigned.
- Butanesulfonate <-> in the extracellular space. Butanesulfonate exchange, no gene assigned.
- Benzoate <-> in the extracellular space. Benzoate exchange, no gene assigned.
- Benzaldehyde <-> in the extracellular space. Benzaldehyde exchange, no gene assigned.
- Benzyl alcohol <-> in the extracellular space. Benzyl alcohol exchange, no gene assigned.
- Calcium <-> in the extracellular space. Calcium exchange (EC 3.6.3.8), no gene assigned.
- L-Carnosine <-> in the extracellular space. Exchange reaction for carnosine, no gene assigned.
- Cellobiose <-> in the extracellular space. Cellobiose exchange, no gene assigned.
- Cys Gly <-> in the extracellular space. Cys-Gly exchange, no gene assigned.
- Choline <-> in the extracellular space. Choline exchange, no gene assigned.
- Choline sulfate <-> in the extracellular space. EX chols LPAREN e RPAREN, no gene assigned.
- Chsterol c <-> in the extracellular space. Cholesterol exchange, no gene assigned.
- Trans-Cinnamate <-> in the extracellular space. Trans Cinnamate exchange, no gene assigned.
- Citrate <-> in the extracellular space. Citrate exchange, no gene assigned.
- Chloride <-> in the extracellular space. Chloride exchange, no gene assigned.
- Carboxymycobactin T (R=8 carbon, final carbon is carboxyl group) <-> in the extracellular space. Carboxymycobactin T  R8 carbon  final carbon is carboxyl group  exchange, no gene assigned.
- CO2 <-> in the extracellular space. CO2 exchange, no gene assigned.
- Carbon monoxide <-> in the extracellular space. EX co LPAREN e RPAREN, no gene assigned.
- Coenzyme A <-> in the extracellular space. EX coa LPAREN e RPAREN, no gene assigned.
- Co2+ <-> in the extracellular space. Co2+ exchange, no gene assigned.
- L-Carnitine <-> in the extracellular space. L-Carnitine exchange, no gene assigned.
- Copper <-> in the extracellular space. Cu2+ exchange, no gene assigned.
- Hydrogen cyanide <-> in the extracellular space. Hydrogen cyanide exchange, no gene assigned.
- L-Cysteine <-> in the extracellular space. L-Cysteine exchange, no gene assigned.
- Cytidine <-> in the extracellular space. Cytidine exchange, no gene assigned.
- Decanoate (n-C10:0) <-> in the extracellular space. Decanoate (n-C10:0) exchange, no gene assigned.
- Dimethyl sulfone <-> in the extracellular space. Dimethyl sulfone exchange, no gene assigned.
- Deoxyribose <-> in the extracellular space. Deoxy D Ribose exchange, no gene assigned.
- DTMP <-> in the extracellular space. DTMP exchange, no gene assigned.
- 1-deoxy-D-xylulose <-> in the extracellular space. 1-deoxy-D-xylulose Exchange, no gene assigned.
- Enterochelin <-> in the extracellular space. Enterochelin exchange, no gene assigned.
- Ethanolamine <-> in the extracellular space. Ethanolamine exchange, no gene assigned.
- Ethanesulfonate <-> in the extracellular space. Ethanesulfonate exchange, no gene assigned.
- Ethanesulfonate <-> in the extracellular space. Ethanesulfonate exchange, no gene assigned.
- Fe2+ <-> in the extracellular space. Fe2+ exchange, no gene assigned.
- Iron (Fe3+) <-> in the extracellular space. Fe3+ exchange, no gene assigned.
- Fe(III)dicitrate <-> in the extracellular space. Fe(III)dicitrate exchange, no gene assigned.
- Ferrypyoverdine P putida KT2440 specific <-> in the extracellular space. Ferrypyoverdine  P putida KT2440 specific  exchange, no gene assigned.
- Fe-enterobactin <-> in the extracellular space. Fe-enterobactin exchange, no gene assigned.
- Folate <-> in the extracellular space. EX fol LPAREN e RPAREN, no gene assigned.
- D-Fructose <-> in the extracellular space. D-Fructose exchange, no gene assigned.
- Fumarate <-> in the extracellular space. Fumarate exchange, no gene assigned.
- Sn-Glycero-3-phosphocholine <-> in the extracellular space. Sn-Glycero-3-phosphocholine exchange, no gene assigned.
- Sn-Glycero-3-phosphoethanolamine <-> in the extracellular space. Sn-Glycero-3-phosphoethanolamine exchange, no gene assigned.
- Beta D-Galactose <-> in the extracellular space. Beta D-Galactose exchange, no gene assigned.
- D-Galactose <-> in the extracellular space. D-Galactose exchange, no gene assigned.
- Galactitol <-> in the extracellular space. Galactitol exchange, no gene assigned.
- D-Glucosamine <-> in the extracellular space. D-Glucosamine exchange, no gene assigned.
- D-Glucose <-> in the extracellular space. D-Glucose exchange, no gene assigned.
- L-Glutamine <-> in the extracellular space. L-Glutamine exchange, no gene assigned.
- L-Glutamate <-> in the extracellular space. L-Glutamate exchange, no gene assigned.
- Gly asn L <-> in the extracellular space. Gly asn L exchange, no gene assigned.
- Gly asp L <-> in the extracellular space. Gly asp L exchange, no gene assigned.
- Glycine <-> in the extracellular space. Glycine exchange, no gene assigned.
- Gly glu L <-> in the extracellular space. Gly glu L exchange, no gene assigned.
- Gly pro L C7H12N2O3 <-> in the extracellular space. Gly pro L exchange, no gene assigned.
- D-Glyceraldehyde <-> in the extracellular space. D-Glyceraldehyde exchange, no gene assigned.
- Glycine betaine <-> in the extracellular space. Glycine betaine exchange, no gene assigned.
- Glycerol 3-phosphate <-> in the extracellular space. Glycerol 3-phosphate exchange, no gene assigned.
- Glycerol <-> in the extracellular space. Glycerol exchange, no gene assigned.
- Glycolate <-> in the extracellular space. Glycolate exchange, no gene assigned.
- L glycinylglutamine <-> in the extracellular space. L glycinylglutamine exchange, no gene assigned.
- L glycinylglutamate <-> in the extracellular space. L glycinylglutamate exchange, no gene assigned.
- Glycylglycine <-> in the extracellular space. Exchange reaction for glycylglycine, no gene assigned.
- L Glycinylmethionine <-> in the extracellular space. L Glycinylmethionine exchange, no gene assigned.
- Glycylphenylalanine <-> in the extracellular space. Exchange reaction for glycylphenylalaine, no gene assigned.
- L glycinylserine <-> in the extracellular space. L glycinylserine exchange, no gene assigned.
- Guanosine <-> in the extracellular space. Guanosine exchange, no gene assigned.
- Oxidized glutathione <-> in the extracellular space. Oxidized glutathione exchange, no gene assigned.
- Reduced glutathione <-> in the extracellular space. Reduced glutathione exchange, no gene assigned.
- Guanine <-> in the extracellular space. Guanine exchange, no gene assigned.
- Hydrogen peroxide <-> in the extracellular space. Hydrogen peroxide exchange, no gene assigned.
- H2O <-> in the extracellular space. H2O exchange, no gene assigned.
- Hydrogen sulfide <-> in the extracellular space. Hydrogen sulfide exchange, no gene assigned.
- H+ <-> in the extracellular space. H+ exchange, no gene assigned.
- Hexanesulfonate <-> in the extracellular space. Hexanesulfonate exchange, no gene assigned.
- 3-[(3aS,4S,5R,7aS)-5-hydroxy-7a-methyl-1-oxo-octahydro-1H-indene-4-carboxylate <-> in the extracellular space. EX_hia_e, no gene assigned.
- L-Histidine <-> in the extracellular space. L-Histidine exchange, no gene assigned.
- L histidinylglycine <-> in the extracellular space. L histidinylglycine exchange, no gene assigned.
- L histidinylhistidine <-> in the extracellular space. L histidinylhistidine exchange, no gene assigned.
- Hexanoate (n-C6:0) <-> in the extracellular space. Hexanoate (n-C6:0) exchange, no gene assigned.
- Hypoxanthine <-> in the extracellular space. Hypoxanthine exchange, no gene assigned.
- Isocitrate <-> in the extracellular space. Isocitrate exchange, no gene assigned.
- L-Isoleucine <-> in the extracellular space. L-Isoleucine exchange, no gene assigned.
- Indole 3 acetate <-> in the extracellular space. EX ind3ac LPAREN e RPAREN, no gene assigned.
- Indole <-> in the extracellular space. Indole exchange, no gene assigned.
- Myo-Inositol <-> in the extracellular space. Myo-Inositol exchange, no gene assigned.
- Isethionic acid <-> in the extracellular space. Isethionic acid exchange, no gene assigned.
- Iron bound extracellular staphyloferrin A <-> in the extracellular space. EX_istfrnA_e, no gene assigned.
- Iron bound extracellular staphyloferrin B <-> in the extracellular space. EX_istfrnB_e, no gene assigned.
- Isethionate <-> in the extracellular space. Isethionate exchange, no gene assigned.
- Potassium <-> in the extracellular space. K+ exchange, no gene assigned.
- D-Lactate <-> in the extracellular space. D-lactate exchange, no gene assigned.
- L-Lactate <-> in the extracellular space. L-Lactate exchange, no gene assigned.
- Lactose <-> in the extracellular space. Lactose exchange, no gene assigned.
- L-Leucine <-> in the extracellular space. L-Leucine exchange, no gene assigned.
- Leucylleucine <-> in the extracellular space. Exchange reaction for leucylleucine, no gene assigned.
- L-Lysine <-> in the extracellular space. L-Lysine exchange, no gene assigned.
- M-Xylene <-> in the extracellular space. EX m xyl LPAREN e RPAREN, no gene assigned.
- L-Malate <-> in the extracellular space. L-Malate exchange, no gene assigned.
- Maltose <-> in the extracellular space. Maltose exchange, no gene assigned.
- Maltoheptaose <-> in the extracellular space. EX malthp LPAREN e RPAREN, no gene assigned.
- D-Mannose <-> in the extracellular space. D-Mannose exchange, no gene assigned.
- Melibiose <-> in the extracellular space. Melibiose exchange, no gene assigned.
- Methanol <-> in the extracellular space. Methanol exchange, no gene assigned.
- Met L ala L C8H16N2O3S <-> in the extracellular space. Met L ala L exchange, no gene assigned.
- D-Methionine <-> in the extracellular space. D-Methionine exchange, no gene assigned.
- L-Methionine <-> in the extracellular space. L-Methionine exchange, no gene assigned.
- L methionine R oxide <-> in the extracellular space. L methionine R oxide exchange, no gene assigned.
- L Methionine S oxide <-> in the extracellular space. L Methionine S oxide exchange, no gene assigned.
- Magnesium <-> in the extracellular space. Mg exchange, no gene assigned.
- Manganese <-> in the extracellular space. Mn2+ exchange, no gene assigned.
- D-Mannitol <-> in the extracellular space. D-Mannitol exchange, no gene assigned.
- Molybdate <-> in the extracellular space. Molybdate exchange, no gene assigned.
- Methanesulfonate <-> in the extracellular space. Methanesulfonate exchange, no gene assigned.
- Ammonium <-> in the extracellular space. Ammonia exchange, no gene assigned.
- NMN <-> in the extracellular space. NMN exchange, no gene assigned.
- Nitrite <-> in the extracellular space. Nitrite exchange, no gene assigned.
- Nitric oxide <-> in the extracellular space. Nitric oxide exchange, no gene assigned.
- O2 <-> in the extracellular space. O2 exchange, no gene assigned.
- Octanoate (n-C8:0) <-> in the extracellular space. Octanoate (n-C8:0) exchange, no gene assigned.
- Ornithine <-> in the extracellular space. Ornithine exchange, no gene assigned.
- Oxalate <-> in the extracellular space. Oxalate exchange, no gene assigned.
- P-methyltoluene <-> in the extracellular space. EX p xyl LPAREN e RPAREN, no gene assigned.
- Phenylacetaldehyde <-> in the extracellular space. Phenylacetaldehyde exchange, no gene assigned.
- Phenethylamine <-> in the extracellular space. Phenethylamine exchange, no gene assigned.
- Pentanesulfonate <-> in the extracellular space. EX pentso3 LPAREN e RPAREN, no gene assigned.
- L-Phenylalanine <-> in the extracellular space. L-Phenylalanine exchange, no gene assigned.
- 10 Phenyldecanoic acid <-> in the extracellular space. 10 Phenyldecanoic acid exchange, no gene assigned.
- Protoheme <-> in the extracellular space. Protoheme exchange, no gene assigned.
- 9 Phenylnonanoic acid <-> in the extracellular space. 9 Phenylnonanoic acid exchange, no gene assigned.
- Phosphate <-> in the extracellular space. Phosphate exchange, no gene assigned.
- (R)-Pantothenate <-> in the extracellular space. (R)-Pantothenate exchange, no gene assigned.
- Propionate (n-C3:0) <-> in the extracellular space. Propionate exchange, no gene assigned.
- L-Proline <-> in the extracellular space. L-Proline exchange, no gene assigned.
- L-Prolinylglycine <-> in the extracellular space. L-Prolinylglycine exchange, no gene assigned.
- Proline-histidine-glutamine tripeptide <-> in the extracellular space. EX_prohisglu_e, no gene assigned.
- Putrescine <-> in the extracellular space. Putrescine exchange, no gene assigned.
- Pyridoxine <-> in the extracellular space. Pyridoxine exchange, no gene assigned.
- Pyoverdine P putida specific <-> in the extracellular space. Pyoverdine  P putida specific  exchange, no gene assigned.
- Pyruvate <-> in the extracellular space. Pyruvate exchange, no gene assigned.
- Raffinose <-> in the extracellular space. Raffinose exchange, no gene assigned.
- D-Ribose <-> in the extracellular space. D-Ribose exchange, no gene assigned.
- Riboflavin C17H20N4O6 <-> in the extracellular space. Riboflavin exchange, no gene assigned.
- L-Rhamnose <-> in the extracellular space. L-Rhamnose exchange, no gene assigned.
- Salicylate <-> in the extracellular space. 4-Hydroxy-benzyl alcohol exchange, no gene assigned.
- Salmochelin-S4 <-> in the extracellular space. Salmochelin S4 exchange, no gene assigned.
- Salmochelin-S4-Fe-III <-> in the extracellular space. Salmochelin S4 Fe III exchange, no gene assigned.
- D-Sorbitol <-> in the extracellular space. D-Sorbitol exchange, no gene assigned.
- Selenate <-> in the extracellular space. Selenate exchange, no gene assigned.
- L-Serine <-> in the extracellular space. L-Serine exchange, no gene assigned.
- Serine-glutamine-glycine tripeptide <-> in the extracellular space. EX_serglugly_e, no gene assigned.
- Selenite <-> in the extracellular space. Selenite exchange, no gene assigned.
- Sulfite <-> in the extracellular space. Sulfite exchange, no gene assigned.
- Sulfate <-> in the extracellular space. Sulfate exchange, no gene assigned.
- Spermidine <-> in the extracellular space. Spermidine exchange, no gene assigned.
- Staphyloferrin A <-> in the extracellular space. EX_stfrnA_e, no gene assigned.
- Staphyloferrin B <-> in the extracellular space. EX_stfrnB_e, no gene assigned.
- Succinate <-> in the extracellular space. Succinate exchange, no gene assigned.
- Sucrose <-> in the extracellular space. Sucrose exchange, no gene assigned.
- Sulfoacetate <-> in the extracellular space. Sulfoacetate exchange, no gene assigned.
- Sulfoacetate <-> in the extracellular space. Sulfoacetate exchange, no gene assigned.
- D-tartrate <-> in the extracellular space. D-tartrate exchange, no gene assigned.
- Taurine <-> in the extracellular space. Taurine exchange, no gene assigned.
- Thiocyanate <-> in the extracellular space. Thiocyanate exchange, no gene assigned.
- Tetrathionate <-> in the extracellular space. Tetrathionate exchange, no gene assigned.
- Thiamin <-> in the extracellular space. Thiamin exchange, no gene assigned.
- L-Threonine <-> in the extracellular space. L-Threonine exchange, no gene assigned.
- Thymine <-> in the extracellular space. Thymine exchange, no gene assigned.
- 2 4 6 Trinitrotoluene <-> in the extracellular space. 2 4 6 Trinitrotoluene exchange, no gene assigned.
- Toluene <-> in the extracellular space. EX tol LPAREN e RPAREN, no gene assigned.
- Trehalose <-> in the extracellular space. Trehalose exchange, no gene assigned.
- L-Tryptophan <-> in the extracellular space. L-Tryptophan exchange, no gene assigned.
- Thiosulfate <-> in the extracellular space. Thiosulfate exchange, no gene assigned.
- L-Tyrosine <-> in the extracellular space. L-Tyrosine exchange, no gene assigned.
- UDP-N-acetyl-3-O-(1-carboxyvinyl)-D-glucosamine <-> in the extracellular space. EX_uaccg_e, no gene assigned.
- Undecaprenyl phosphate <-> in the extracellular space. Undecaprenyl phosphate exchange, no gene assigned.
- Uracil <-> in the extracellular space. Uracil exchange, no gene assigned.
- Urea <-> in the extracellular space. Urea exchange, no gene assigned.
- Uridine <-> in the extracellular space. Uridine exchange, no gene assigned.
- L-Valine <-> in the extracellular space. L-Valine exchange, no gene assigned.
- Xanthine <-> in the extracellular space. Xanthine exchange, no gene assigned.
- D-Xylose <-> in the extracellular space. D-Xylose exchange, no gene assigned.
- Zinc <-> in the extracellular space. Zinc exchange, no gene assigned.

Genes: WP_228942746.1, WP_165699054.1, WP_228941367.1, WP_228943204.1, WP_056865277.1, WP_228942646.1, WP_228941508.1, WP_228941549.1, WP_056862623.1, WP_228941354.1, WP_228942883.1, WP_056904469.1